EMBL GEMs Klebsiella oxytoca CAV1374: Carbohydrates and related molecules
Organism: Klebsiella oxytoca CAV1374
8 reactions and 3 genes.
The model file names no subsystems; reactions are grouped by the subsystem or pathway that their identifiers have in BiGG, VMH, KEGG or MetaCyc, so a group may be only a fragment of its pathway.

1. Aldehyde dehydrogenase  propanal  NAD (ALDD3)
   H2O + NAD+ + Propanal -> 2 H+ + NADH + Propionate (n-C3:0)  (cytosol)
   Genes: WP_032751220.1

2. Aldehyde dehydrogenase  aminoacetaldehyde  NAD (ALDD31_1)
   H2O + NAD+ + Aminoacetaldehyde -> Glycine + H+ + NADH  (cytosol)
   Genes: WP_032751220.1

3. Aldehyde dehydrogenase  hexanal  NAD (ALDD6), EC 1.2.1.3, 1.2.1.36, 1.2.1.48
   H2O + NAD+ + Hexanal -> 2 H+ + Hexanoate (n-C6:0) + NADH  (cytosol)
   Genes: WP_032751220.1

4. Beta glucosidase  cellobiose (BG_CELLB), EC 3.2.1.21, 3.2.1.74
   H2O + Cellobiose -> 2 D-Glucose  (extracellular space)
   Genes: WP_047723238.1

5. Beta glucosidase  methyl alpha D glucoside (BG_MADG), EC 3.2.1.21
   H2O + Alpha Methyl D glucoside -> D-Glucose + Methanol  (extracellular space)
   Genes: WP_047723238.1

6. Beta glucosidase (BG_MBDG), EC 3.2.1.21
   H2O + Beta Methylglucoside -> D-Glucose + Methanol  (extracellular space)
   Genes: WP_047723238.1

7. FORAMD, EC 3.5.1.49
   H2O + Formamide -> Formate + Ammonium  (cytosol)
   Genes: WP_047724120.1

8. Methyl cis aconitase (MCA)
   2-Methylcitrate <-> Methylisocitrate  (cytosol)